Psychrobacter_sp_A1_bc48_testmultiplegenomes (TheMEMOLab/SalmonMicrobialGenomeAtlas_SMGA): Exchange/demand reaction
Organism: an organism or community that the file does not name
86 reactions.
The model file names no subsystems; reactions are grouped by the subsystem or pathway that their identifiers have in BiGG, VMH, KEGG or MetaCyc, so a group may be only a fragment of its pathway.

1. DM_atp_c_
   ATP + H2O -> H+ + ADP + Phosphate  (cytosol)

Boundary reactions, extracellular space, both ways: Acetoacetate; Adenosylcobalamin; 2-Oxoglutarate; L-Alanine; D-Alanyl-D-alanine; S-Adenosyl-L-methionine; L-Arginine; L-Asparagine; Arsenite; L-Aspartate; (R)-3-Hydroxybutanoate; Biotin; Butyrate (n-C4:0); Calcium; Cob(I)alamin; Cob II alamin C62H88CoN13O14P; Cadmium; Cys Gly; Choline; Chloride; CO2; Co2+; Copper; L-Cysteine; Iron (Fe3+); Folate; D-Glucose; L-Glutamine; L-Glutamate; Glycine; Glycine betaine; glycys; H+; Hydrogen; H2O; Mercury charged 2; L-Histidine; L-Isoleucine; Potassium; L-Lactate; L-Leucine; L-Lysine; L-Malate; Maltose; Methanol; D-Methionine; L-Methionine; L-methionine-R-sulfoxide; L-Methionine Sulfoxide; Magnesium; Manganese; Sodium; Nicotinate; Ammonium; Nickel; NMN; Nitrite; Nitrate; O2; Ornithine; Pb; L-Phenylalanine; Protoheme; Phosphate; pnto_R; Diphosphate; L-Proline; Putrescine; Pyridoxal; Riboflavin; L-Serine; Sulfate; Spermidine; Thiamin; L-Threonine; Thymine; L-Tryptophan; Thiosulfate; Tetradecanoate (n-C14:0); L-Tyrosine; Uracil; Urea; L-Valine; Zinc.

Boundary reactions, cytosol, both ways: Biomass: total.